Organism: Homo sapiens
Category: Metabolic

Description
A triglyceride (TG, triacylglycerol, TAG, or triacylglyceride) is an ester derived from glycerol and three fatty acids. Triglycerides are the main constituents of body fat in humans and other animals, as well as vegetable fat. They are also present in the blood to enable the bidirectional transference of adipose fat and blood glucose from the liver, and are a major component of human skin oils. (Wikipedia) De novo biosynthesis of triglycerides is also known as the phosphatidic acid pathway, and it is mainly associated with the liver and adipose tissue. All membrane-localized enzymes are coloured dark green in the image. First, dihydroxyacetone phosphate (or glycerone phosphate) from glycolysis is used by the cytosolic enzyme glycerol-3-phosphate dehydrogenase [NAD(+)] to synthesize sn-glycerol 3-phosphate. Second, the mitochondrial outer membrane enzyme glycerol-3-phosphate acyltransferase esterifies an acyl-group to the sn-1 position of sn-glycerol 3-phosphate to form 1-acyl-sn-glycerol 3-phosphate (lysophosphatidic acid or LPA). The next three steps are localized to the endoplasmic reticulum membrane. The enzyme 1-acyl-sn-glycerol-3-phosphate acyltransferase converts LPA into phosphatidic acid (1,2-diacyl-sn-glycerol 3-phosphate) by esterifying an acyl-group to the sn-2 position of the glycerol backbone. Next, magnesium-dependent phosphatidate phosphatase catalyzes the conversion of phosphatidic acid into diacylglycerol. Last, the enzyme diacylglycerol O-acyltransferase synthesizes triacylglycerol from diacylglycerol and a fatty acyl-CoA.

Proteins
Glycerol-3-phosphate acyltransferase 1, mitochondrial (GPAM, Q9HCL2); Glycerol-3-phosphate dehydrogenase [NAD(+)], cytoplasmic (GPD1, P21695); 1-acyl-sn-glycerol-3-phosphate acyltransferase alpha (AGPAT1, Q99943); Diacylglycerol O-acyltransferase 1 (DGAT1, O75907); Phosphatidate phosphatase LPIN1 (LPIN1, Q14693)

Metabolites
Coenzyme A; DG(21:0/16:0/0:0); Dihydroxyacetone phosphate; Glycerol 3-phosphate; Heneicosanoyl-CoA; Hydrogen Ion; Isotetradecanoyl-CoA; LPA(21:0/0:0); NAD; NADH; PA(21:0/16:0); Palmityl-CoA; Phosphate; TG(21:0/16:0/i-14:0); Water

Steps
1. NADH + Dihydroxyacetone phosphate + Hydrogen Ion => NAD + Glycerol 3-phosphate; catalyst: Glycerol-3-phosphate dehydrogenase [NAD(+)], cytoplasmic (GPD1)
2. Heneicosanoyl-CoA + Glycerol 3-phosphate => Coenzyme A + LPA(21:0/0:0); catalyst: Glycerol-3-phosphate acyltransferase 1, mitochondrial (GPAM)
3. LPA(21:0/0:0) + Palmityl-CoA => Coenzyme A + PA(21:0/16:0); catalyst: 1-acyl-sn-glycerol-3-phosphate acyltransferase alpha (AGPAT1)
4. Water + PA(21:0/16:0) => DG(21:0/16:0/0:0) + Phosphate; catalyst: Phosphatidate phosphatase LPIN1 (LPIN1)
5. DG(21:0/16:0/0:0) + Isotetradecanoyl-CoA => TG(21:0/16:0/i-14:0) + Coenzyme A; catalyst: Diacylglycerol O-acyltransferase 1 (DGAT1)

Linked pathways
Glycolysis via Dihydroxyacetone phosphate

References
PMID 18238778, PMID 21873652, PMID 16214399, PMID 8944226, PMID 24549054, PMID 7772607, PMID 14702039, PMID 17974005

Pathway: De Novo Triacylglycerol Biosynthesis TG(21:0/16:0/i-14:0) (SMP0035389, PW036291)